Pantoea_YR343_pacbio.gbk_genome_proteins_newids (pranjan77/syncom_tests): Glycine, serine and threonine metabolism
Organism: an organism or community that the file does not name
6 reactions and 2 genes.
The model file names no subsystems; reactions are grouped by the subsystem or pathway that their identifiers have in BiGG, VMH, KEGG or MetaCyc, so a group may be only a fragment of its pathway.

- Hydrogen sulfide + L-Serine ⇌ L-Cysteine + H2O in the cytosol. L-cysteine (EC 4.2.1.22, 4.4.1.1), no gene assigned.
- L-2,4-Diaminobutanoate + 2-Oxoglutarate + H+ → L-Aspartate 4-semialdehyde + L-Glutamate in the cytosol. DABAAT (EC 2.6.1.76), encoded by Pantoea_YR343_pacbio_PROKKA_04409.
- Glycine + H+ + Lipoylprotein S2X → S Aminomethyldihydrolipoylprotein CH6NS2X + CO2 in the cytosol. Glycine-cleavage complex (EC 1.4.4.2), no gene assigned.
- L-Serine → 2-aminoprop-2-enoate + H2O + H+ in the cytosol. SERDA, no gene assigned.
- 2-aminoprop-2-enoate + H2O + H+ → Ammonium + Pyruvate in the cytosol. APDH, no gene assigned.
- L-Serine ⇌ D-Serine in the cytosol. Serine racemase (EC 5.1.1.10, 5.1.1.18), encoded by Pantoea_YR343_pacbio_PROKKA_00540.